Pathway: Peroxisome - Haemophilus influenzae 86-028NP (nontypeable)
KEGG pathway hit04146
Organism: Haemophilus influenzae 86-028NP (nontypeable) (Prokaryotes > Bacteria > other Gammaproteobacteria > Haemophilus)
Projected from a reference pathway through KEGG orthologs, so not all of it need apply to this organism.
Class: Cellular Processes > Transport and catabolism

Genes:
* NTHI0002: putative long-chain-fatty-acid--CoA ligase [K01897; EC 6.2.1.3]
* lcfA (NTHI0510): long-chain-fatty-acid--CoA ligase [K01897; EC 6.2.1.3]
* nudC (NTHI0557): NADH pyrophosphatase [K03426; EC 3.6.1.22]
* hktE (NTHI1099): catalase [K03781; EC 1.11.1.6]
* sodA (NTHI1251): [Mn] superoxide dismutase [K04564; EC 1.15.1.1]
